Pathway: ABC transporters - Neisseria meningitidis Z2491 (serogroup A)
KEGG pathway nma02010
Organism: Neisseria meningitidis Z2491 (serogroup A) (Prokaryotes > Bacteria > Betaproteobacteria > Neisseria)
The steps and any description are KEGG's general ones. This genome's genes are matched to them by orthology.
Class: Environmental Information Processing > Membrane transport

The ATP-binding cassette (ABC) transporters form one of the largest known protein families, and are widespread in bacteria, archaea, and eukaryotes. They couple ATP hydrolysis to active transport of a wide variety of substrates such as ions, sugars, lipids, sterols, peptides, proteins, and drugs. The structure of a prokaryotic ABC transporter usually consists of three components; typically two integral membrane proteins each having six transmembrane segments, two peripheral proteins that bind and hydrolyze ATP, and a periplasmic (or lipoprotein) substrate-binding protein. Many of the genes for the three components form operons as in fact observed in many bacterial and archaeal genomes. On the other hand, in a typical eukaryotic ABC transporter, the membrane spanning protein and the ATP-binding protein are fused, forming a multi-domain protein with the membrane-spanning domain (MSD) and the nucleotide-binding domain (NBD).

Interactions and regulation (reference wiring, genes placed by orthology):
Key: -> activation, -| inhibition, => induced expression, =| repressed expression, --- binding, -+- dissociation, ..> indirect effect, -/- lost interaction, ... state change.
Sulfate/Thiosulfate is linked to the complex of NMA1097 [cysA] + NMA1098 [cysW] + NMA1100 [cysU] + NMA1243 [cysP] (relation type not given)
Capsular polysaccharide is linked to the complex of NMA0196 [kpsM] + NMA0195 [kpsT] + NMA0197 [kpsE] (relation type not given)
Thiamine is linked to the complex of NMA0393 [thiQ] + NMA0414 [thiP] + NMA0287 [thiB] (relation type not given)
Fe3+ is linked to the complex of NMA0842 [afuC] + NMA0843 [afuB] + NMA0844 [afuA] (relation type not given)
L-Cystine is linked to the complex of NMA1000 [tcyC] + NMA0999 [tcyB] + NMA0997 [tcyA] (relation type not given)
Lipoprotein is linked to the complex of NMA1402 [lolD] + NMA1403 [lolC_E_F] (relation type not given)
Putrescine is linked to the complex of NMA0818 [potI] + NMA0816 [potG] + NMA0831 [potF]/NMA1786 [potF]/NMA2023 [potF] + NMA0817 [potH] (relation type not given)
Lipopolysaccharide is linked to the complex of NMA2131 [lptB] + NMA1760 [lptG] + NMA1759 [lptF] (relation type not given)
D-Methionine is linked to the complex of NMA0504 [metN] + NMA0505 [metI] + NMA0506 [metQ] (relation type not given)
Phospholipid is linked to the complex of NMA0485 [mlaF] + NMA0486 [mlaE] + NMA0488 [mlaC] + NMA0487 [mlaD] + NMA0489 [mlaB] (relation type not given)

Genes:
NMA1243: putative sulphate-binding protein [K02048]
NMA1100: putative sulphate permease inner membrane protein [K02046]
NMA1098: putative sulphate permease inner membrane protein [K02047]
NMA1097: putative sulphate permease ATP-binding protein [K02045; EC 7.3.2.3]
NMA0844: major ferric iron binding protein [K02012]
NMA0843: putative iron-uptake permease inner membrane protein [K02011]
NMA0842: putative iron-uptake permease ATP-binding protein [K02010; EC 7.2.2.7]
NMA0287: putative thiamin-binding periplasmic protein [K02064]
NMA0414: putative permease [K02063]
NMA0393: ABC-transport system ATP-binding protein [K02062; EC 7.6.2.15]
NMA0831: putative polyamine permease substrate-binding protein [K11073]
NMA1786: putative polyamine permease substrate-binding protein [K11073]
NMA2023: putative polyamine permease substrate-binding protein [K11073]
NMA0818: putative polyamine permease inner membrane protein [K11074]
NMA0817: putative polyamine permease inner membrane protein [K11075]
NMA0816: putative polyamine permease ATP-binding protein [K11076; EC 7.6.2.16]
NMA0488: putative periplasmic transport protein [K07323]
NMA0487: putative outer membrane transport protein [K02067]
NMA0486: putative ABC transport inner membrane subunit [K02066]
NMA0489: hypothetical protein [K07122]
NMA0485: putative ABC transport ATP-binding protein [K02065]
NMA0997: putative amino acid permease substrate-binding protein [K02424]
NMA0999: putative amino acid permease integral membrane protein [K10009]
NMA1000: putative amino acid permease ATP-binding protein [K10010; EC 7.4.2.1]
NMA0506: putative lipoprotein [K02073]
NMA0505: putative inner membrane transport protein [K02072]
NMA0504: putative ABC transport ATP-binding subunit [K02071]
NMA0197: capsule polysaccharide export inner-membrane protein [K10107]
NMA0196: capsule polysaccharide export inner-membrane protein [K09688]
NMA0195: capsule polysaccharide export ATP-binding protein [K09689; EC 7.6.2.12]
NMA1403: putative integral membrane protein [K09808]
NMA1402: putative ABC-transporter ATP-binding protein [K09810; EC 7.6.2.-]
NMA1759: conserved integral membrane hypothetical protein [K07091]
NMA1760: conserved hypothetical integral membrane protein [K11720]
NMA2131: putative ABC transporter ATP-binding protein [K06861; EC 7.5.2.5]
NMA0763: putative ABC-transporter ATP-binding protein [K19340]
NMA0255: putative ABC transporter integral membrane protein [K09811]
NMA0254: ABC transporter ATP-binding protein [K09812]
NMA0535: putative ABC transporter ATP-binding protein [K11085; EC 7.5.2.6]
NMA1620: putative cytolysin secretion ABC transporter [K11004]
NMA2223: putative ABC transporter [K18893]
NMA0729: putative ABC transporter ATP-binding protein [K05685; EC 7.6.2.-]
